One subsystem of Path2Models BMID000000142382, a genome-scale metabolic model of Chlamydia trachomatis K/SotonK1: 13 reactions and 6 genes.
The model assigns no subsystems; reactions are grouped by the KEGG pathway of their KEGG reaction, so a group may be only a fragment of its pathway. Arrows are two-way because the pipeline did not curate directions.

1. dihydrofolate:NAD+ oxidoreductase, EC 1.5.1.3
   H(+) + NADH(2-) + folate <-> dihydrofolate(2-) + NAD(+)  (intracellular)
   Genes: SOTONK1_00648

2. 5,6,7,8-tetrahydrofolate:NAD+ oxidoreductase, EC 1.5.1.3
   H(+) + NADH(2-) + dihydrofolate(2-) <-> (6S)-5,6,7,8-tetrahydrofolate + NAD(+)  (intracellular)
   Genes: SOTONK1_00648

3. 5,6,7,8-tetrahydrofolate:NAD+ oxidoreductase, EC 1.5.1.3
   2 H(+) + 2 NADH(2-) + folate <-> (6S)-5,6,7,8-tetrahydrofolate + 2 NAD(+)  (intracellular)
   Genes: SOTONK1_00648

4. 5,6,7,8-tetrahydrofolate:NADP+ oxidoreductase, EC 1.5.1.3
   H(+) + dihydrofolate(2-) + NADPH <-> NADP(+) + (6S)-5,6,7,8-tetrahydrofolate  (intracellular)
   Genes: SOTONK1_00648 or MetaCyc_GJU4_645_MONOMER

5. dihydrofolate:NADP+ oxidoreductase, EC 1.5.1.3
   H(+) + NADPH + folate <-> dihydrofolate(2-) + NADP(+)  (intracellular)
   Genes: SOTONK1_00648

6. 7,8-dihydropteroate:L-glutamate ligase (ADP-forming), EC 6.3.2.12, 6.3.2.17
   H(+) + dihydrofolate(2-) + ADP + phosphate <-> ATP + L-glutamate + 7,8-dihydropteroate  (intracellular)

7. 2-amino-4-hydroxy-6-hydroxymethyl-7,8-dihydropteridine-diphosphate:4-aminobenzoate 2-amino-4-hydroxydihydropteridine-6-methenyltransferase, EC 2.5.1.15
   2-Amino-4-hydroxy-6-hydroxymethyl-7,8-dihydropteridine diphosphate + 4-aminobenzoate <-> diphosphate(3-) + 7,8-dihydropteroate  (intracellular)
   Genes: SOTONK1_00649

8. 2-amino-4-hydroxy-6-hydroxymethyl-7,8-dihydropteridine:4-aminobenzoate 2-amino-4-hydroxydihydropteridine-6-methenyltransferase, EC 2.5.1.15
   H2O + 7,8-dihydropteroate <-> 4-aminobenzoate + 2-amino-6-(hydroxymethyl)-7,8-dihydropteridin-4-ol  (intracellular)
   Genes: SOTONK1_00649

9. ATP:2-amino-4-hydroxy-6-hydroxymethyl-7,8-dihydropteridine 6'-pyrophosphotransferase, EC 2.7.6.3
   H(+) + 2-Amino-4-hydroxy-6-hydroxymethyl-7,8-dihydropteridine diphosphate + AMP <-> ATP + 2-amino-6-(hydroxymethyl)-7,8-dihydropteridin-4-ol  (intracellular)
   Genes: SOTONK1_00649 or MetaCyc_GJU4_646_MONOMER

10. 2-amino-4-hydroxy-6-(D-erythro-1,2,3-trihydroxypropyl)-7,8-dihydropteridine glycolaldehyde-lyase, EC 4.1.2.25
   7,8-dihydroneopterin <-> glycolaldehyde + 2-amino-6-(hydroxymethyl)-7,8-dihydropteridin-4-ol  (intracellular)
   Genes: SOTONK1_00650 or MetaCyc_GJU4_647_MONOMER

11. R04638, EC 3.6.1.-, 3.6.1.n4
   H2O + 7,8-dihydroneopterin 3'-triphosphate(4-) <-> H(+) + diphosphate(3-) + 7,8-dihydroneopterin 3'-phosphate(2-)  (intracellular)

12. R04621, EC 3.6.1.-
   phosphate + 7,8-dihydroneopterin <-> 7,8-dihydroneopterin 3'-phosphate(2-) + H2O  (intracellular)

13. 5,6,7,8-tetrahydrofolate:NADP+ oxidoreductase, EC 1.5.1.3
   2 H(+) + 2 NADPH + folate <-> 2 NADP(+) + (6S)-5,6,7,8-tetrahydrofolate  (intracellular)
   Genes: SOTONK1_00648

Genes: SOTONK1_00648, MetaCyc_GJU4_645_MONOMER, SOTONK1_00649, MetaCyc_GJU4_646_MONOMER, SOTONK1_00650, MetaCyc_GJU4_647_MONOMER

Subsystem: Folate biosynthesis